Unassigned in Blautia torques ERR1022404
Subsystem of AGORA2 Blautia torques ERR1022404, a genome-scale metabolic model of Blautia torques ERR1022404, version 2.01. It holds 4 reactions and 10 genes.

- proton + Oxaloacetate -> Carbon dioxide + Pyruvate in the cytosol. Oxaloacetate Decarboxylase (EC 1.1.1.38, 1.1.1.40, 4.1.1.-, 4.1.1.3), encoded by ERR1022404.contigs.RAST.CDS.4638 or (ERR1022404.contigs.RAST.CDS.2971 or ERR1022404.contigs.RAST.CDS.2610 or ERR1022404.contigs.RAST.CDS.4639). KEGG R00219; MetaNetX MNXR102097.
- ATP + D-glycerate -> 3-Phospho-D-glycerate + ADP + proton in the cytosol. ATP:(R)-Glycerate 3-Phosphotransferase Ec:2.7.1.31, encoded by ERR1022404.contigs.RAST.CDS.1274 or (ERR1022404.contigs.RAST.CDS.2622 or ERR1022404.contigs.RAST.CDS.4005 or ERR1022404.contigs.RAST.CDS.4056). MetaNetX MNXR2756.
- Isocitrate + Nicotinamide adenine dinucleotide phosphate <-> oxalatosuccinate(3-) + proton + Nicotinamide adenine dinucleotide phosphate - reduced in the cytosol. Isocitrate:NADP+ Oxidoreductase (Decarboxylating) Ec:1.1.1.42, encoded by ERR1022404.contigs.RAST.CDS.2829 or ERR1022404.contigs.RAST.CDS.4643. KEGG R01899; MetaNetX MNXR105340.
- oxalatosuccinate(3-) + proton -> 2-Oxoglutarate + Carbon dioxide in the cytosol. Oxalosuccinate:NADP+ Oxidoreductase (Decarboxylating) Ec:1.1.1.42, encoded by ERR1022404.contigs.RAST.CDS.2829 or ERR1022404.contigs.RAST.CDS.4643. KEGG R00268; MetaNetX MNXR105305.

Genes: ERR1022404.contigs.RAST.CDS.4638, ERR1022404.contigs.RAST.CDS.2971, ERR1022404.contigs.RAST.CDS.2610, ERR1022404.contigs.RAST.CDS.4639, ERR1022404.contigs.RAST.CDS.2829, ERR1022404.contigs.RAST.CDS.4643, ERR1022404.contigs.RAST.CDS.1274, ERR1022404.contigs.RAST.CDS.2622, ERR1022404.contigs.RAST.CDS.4005, ERR1022404.contigs.RAST.CDS.4056